Cardiolipin Biosynthesis CL(20:3(11Z,14Z,17Z)/16:1(9Z)/20:5(5Z,8Z,11Z,14Z,17Z)/20:5(5Z,8Z,11Z,14Z,17Z)) (SMP0316284)

Organism: Mus musculus
Category: Metabolite Pathway / Metabolic

Reactions among these elements:
1. Dihydroxyacetone phosphate + NADH => Glycerol 3-phosphate + NAD; catalysed by Glycerol-3-phosphate dehydrogenase [NAD(+)], cytoplasmic (Gpd1)

Proteins:
Glycerol-3-phosphate dehydrogenase [NAD(+)], cytoplasmic (Gpd1, P13707); Glycerol-3-phosphate dehydrogenase [NAD(+)], cytoplasmic (Gpd1, Q5DTS5); 1-Acyl-sn-glycerol-3-phosphate acyltransferase epsilon (Agpat5, Q9D1E8); 1-acyl-sn-glycerol-3-phosphate acyltransferase epsilon (Agpat5, Q8CGN6); Phosphatidate cytidylyltransferase 2 (Cds2, Q99L43); Phosphatidate cytidylyltransferase 2 (Cds2, Q6NSU1); CDP-diacylglycerol--glycerol-3-phosphate 3-phosphatidyltransferase, mitochondrial (Pgs1, Q8BHF7); CDP-diacylglycerol--glycerol-3-phosphate 3-phosphatidyltransferase, mitochondrial (Pgs1, Q8R4R7); Phosphatidylglycerophosphatase and protein-tyrosine phosphatase 1 (Ptpmt1, Q66GT5); Phosphatidylglycerophosphatase and protein-tyrosine phosphatase 1 (Ptpmt1, Q9D622); Glycerol-3-phosphate acyltransferase; Cardiolipin synthase

Genes in the diagram:
Gpam, Crls1

Metabolites:
CDP-DG(20:5(5Z,8Z,11Z,14Z,17Z)/20:5(5Z,8Z,11Z,14Z,17Z)); Coenzyme A; Cytidine monophosphate; Cytidine triphosphate; Dihydroxyacetone phosphate; Eicosatrienoyl-CoA; Glycerol 3-phosphate; Hydrogen Ion; NAD; NADH; Palmitoleyl-CoA; PG(16:0/16:0); Phosphate; Pyrophosphate; Water

Summary:
Cardiolipin (CL) is an important component of the inner mitochondrial membrane where it constitutes about 20% of the total lipid composition. It is essential for the optimal function of numerous enzymes that are involved in mitochondrial energy metabolism (Wikipedia). Cardiolipin biosynthesis occurs mainly in the mitochondria, but there also exists an alternative synthesis route for CDP-diacylglycerol that takes place in the endoplasmic reticulum. This second route may supplement this pathway. All membrane-localized enzymes are coloured dark green in the image. First, dihydroxyacetone phosphate (or glycerone phosphate) from glycolysis is used by the cytosolic enzyme glycerol-3-phosphate dehydrogenase [NAD(+)] to synthesize sn-glycerol 3-phosphate. Second, the mitochondrial outer membrane enzyme glycerol-3-phosphate acyltransferase esterifies an acyl-group to the sn-1 position of sn-glycerol 3-phosphate to form 1-acyl-sn-glycerol 3-phosphate (lysophosphatidic acid or LPA). Third, the enzyme 1-acyl-sn-glycerol-3-phosphate acyltransferase converts LPA into phosphatidic acid (PA or 1,2-diacyl-sn-glycerol 3-phosphate) by esterifying an acyl-group to the sn-2 position of the glycerol backbone. PA is then transferred to the inner mitochondrial membrane to continue cardiolipin synthesis. Fourth, magnesium-dependent phosphatidate cytidylyltransferase catalyzes the conversion of PA into CDP-diacylglycerol. Fifth, CDP-diacylglycerol--glycerol-3-phosphate 3-phosphatidyltransferase synthesizes phosphatidylglycerophosphate (PGP). Sixth, phosphatidylglycerophosphatase and protein-tyrosine phosphatase dephosphorylates PGP to form phosphatidylglycerol (PG). Last, cardiolipin synthase catalyzes the synthesis of cardiolipin by transferring a phosphatidyl group from a second CDP-diacylglycerol to PG. It requires a divalent metal cation cofactor.

References:
PMID 3027100, PMID 3755721, PMID 3015943, PMID 1721057, PMID 16682971, PMID 16141072